bsub (cdanielmachado/carveme): Transport, solvent extrusion
Organism: Bacillus subtilis subsp. subtilis str. 168
3 reactions and 3 genes.
The model file names no subsystems; reactions are grouped by the subsystem or pathway that their identifiers have in BiGG, VMH, KEGG or MetaCyc, so a group may be only a fragment of its pathway.

1. Formaldehyde extrusion  pp (FALDtpp2)
   Formaldehyde [cytosol] + H+ [periplasm] -> Formaldehyde [periplasm] + H+ [cytosol]
   Genes: niaP [BSU02950] or ytbD [BSU29040]

2. Indole transport out via proton antiport  cytosolexternal (INDOLEt5)
   H+ [periplasm] + Indole [cytosol] -> H+ [cytosol] + Indole [extracellular space]
   Genes: ycbN [BSU02570]

3. Toluene transport out via proton antiport  periplasmexternal (TOLt6)
   H+ [periplasm] + Toluene [periplasm] -> H+ [cytosol] + Toluene [extracellular space]
   Genes: ycbN [BSU02570]

Genes: niaP, ytbD, ycbN